bsubtilis (hollowjellyfish0405/GEM-Analysis-gapseq-AlphaGEM-Zebrafish): 3,4,6-trichlorocatechol degradation
Organism: an organism or community that the file does not name
3 reactions and 9 genes.

- H+ + NADH + Maleylacetate => NAD + 3-Oxoadipate in the cytosol. 3-oxoadipate:NAD+ oxidoreductase (EC 1.3.1.32), encoded by sp_O06478_O06478 or sp_O34660_O34660 or sp_P39634_P39634 or sp_P42236_P42236 or sp_P42412_P42412 or sp_P71016_P71016 or sp_P94358_P94358 or sp_P94391_P94391 or sp_P94428_P94428. KEGG R02988; MetaNetX MNXR107871.
- H+ + NADPH + Maleylacetate => NADP + 3-Oxoadipate in the cytosol. 3-oxoadipate:NADP+ oxidoreductase (EC 1.3.1.32), encoded by sp_O06478_O06478 or sp_O34660_O34660 or sp_P39634_P39634 or sp_P42236_P42236 or sp_P42412_P42412 or sp_P71016_P71016 or sp_P94358_P94358 or sp_P94391_P94391 or sp_P94428_P94428. KEGG R02989; MetaNetX MNXR107872.
- H+ + NADH + 5-Methylmaleylacetate => NAD + 2-Methyl-3-oxoadipate in the cytosol. maleylacetate reductase (EC 1.3.1.32), encoded by sp_O06478_O06478 or sp_O34660_O34660 or sp_P39634_P39634 or sp_P42236_P42236 or sp_P42412_P42412 or sp_P71016_P71016 or sp_P94358_P94358 or sp_P94391_P94391 or sp_P94428_P94428.

Genes: sp_O06478_O06478, sp_O34660_O34660, sp_P39634_P39634, sp_P42236_P42236, sp_P42412_P42412, sp_P71016_P71016, sp_P94358_P94358, sp_P94391_P94391, sp_P94428_P94428